M8_S152.asm1 (Gibbons-Lab/2023_cdiff_venturelli), a genome-scale metabolic model of an organism or community that the file does not name: subsystems with one or two reactions
The model file names no subsystems; reactions are grouped by the subsystem or pathway that their identifiers have in BiGG, VMH, KEGG or MetaCyc, so a group may be only a fragment of its pathway.

Ubiquinone and other terpenoid-quinone biosynthesis
- 2-Oxoglutarate + H+ + Isochorismate <=> 2-Succinyl-6-hydroxy-2,4-cyclohexadiene-1-carboxylate + CO2 + Pyruvate in the cytosol. 2 succinyl 6 hydroxy 2 4 cyclohexadiene 1 carboxylate synthase (EC 2.2.1.9, 2.5.1.64, 4.1.1.71, 4.1.3.-, 4.2.99.20), no gene assigned.

Complex Alcohol Metabolism
- (S)-3-Methyl-2-oxopentanoate + H+ => 2 methylbutyraldehyde + CO2 in the cytosol. 3 Methyl 2 oxopentanoate decarboxylase (EC 4.1.1.72), no gene assigned.

Transport, ABC system
- 4-Aminobutanoate [periplasm] + ATP [cytosol] + H2O [cytosol] => 4-Aminobutanoate [cytosol] + ADP [cytosol] + H+ [cytosol] + Phosphate [cytosol]. GABA transport via ABC system  periplasm, encoded by M8_S152_k141_80_38.

Aromatic Acid Breakdown
- 4-Hydroxyphenylacetaldehyde + H2O + NAD+ <=> 4-Hydroxyphenylacetate + 2 H+ + NADH in the cytosol. Aldehyde dehydrogenase  4 hydroxyphenylacetaldehyde  NAD (EC 1.2.1.53), encoded by M8_S152_k141_159_89.
- 5-Carboxy-2-oxohept-3-enedioate + H+ => 2-Hydroxyhepta-2-4-dienedioate + CO2 in the cytosol. OPET decarboxylase, encoded by M8_S152_k141_27_34.

Cofactor and Prosthetic Group Biosynthesis, Thiamine Metabolism
- 4-Hydroxy-benzyl alcohol + NAD+ <=> 4-Hydroxybenzaldehyde + H+ + NADH in the cytosol. 4 hydroxy benzyl alcohol dehydrogenase, no gene assigned.

Energy Production and Conversion
- H2O + Salicin 6-phosphate <=> 2-(Hydroxymethyl)phenol + Beta D glucose 6 phosphate in the cytosol. Salicin 6-phosphate glucohydrolase, encoded by M8_S152_k141_147_127.

Methylglyoxal Metabolism
- Aminoacetone + H2O + O2 => Hydrogen peroxide + Methylglyoxal + Ammonium in the cytosol. Aminoacetone:oxygen oxidoreductase(deaminating)(flavin-containing) (EC 1.4.3.21, 1.4.3.4, 1.4.3.6), no gene assigned.
- Dihydroxyacetone phosphate => Methylglyoxal + Phosphate in the cytosol. Methylglyoxal synthase (EC 4.2.3.3), encoded by M8_S152_k141_38_82 (can also be spontaneous).

Riboflavin metabolism
- FMN C17H19N4O9P + H2O => Phosphate + Riboflavin C17H20N4O6 in the cytosol. Acid phosphatase (FMN) (EC 3.1.3.102, 3.1.3.2), encoded by M8_S152_k141_28_47.

Vitamins & Cofactor Biosynthesis
- Adenosyl cobinamide + H2O <=> Adenosyl-cobyric acid + 1-Aminopropan-2-ol in the cytosol. MNXR85327 (EC 3.5.1.90), no gene assigned.

Nucleotides
- ADPglucose + H2O => AMP + D-Glucose 1-phosphate + 2 H+ in the cytosol. ADPglucose diphosphatase (EC 3.6.1.13, 3.6.1.21, 3.6.1.9), encoded by M8_S152_k141_128_114.

aminophosphonate metabolism
- 2-Aminoethylphosphonate + Pyruvate => Phosphonoacetaldehyde + L-Alanine + H+ in the cytosol. 2 aminoethylphosphonate pyruvate transaminase (EC 2.6.1.37), encoded by M8_S152_k141_147_300 and M8_S152_k141_19_52.
- Phosphonoacetaldehyde + H2O => Acetaldehyde + Phosphate in the cytosol. Phosphonoacetaldehyde hydrolase (EC 3.11.1.1), encoded by M8_S152_k141_147_300.

Coenzymes and prosthetic groups
- 5-amino-1-(5-phospho-D-ribosyl)imidazole + H2O => 4-Amino-5-hydroxymethyl-2-methylpyrimidine + Glycolaldehyde + 0.5 O2 + Phosphate in the cytosol. 4 amino 5 hydroxymethyl 2 methylpyrimidine synthetase, encoded by M8_S152_k141_123_36.

IMP Biosynthesis
- 5-amino-1-(5-phospho-D-ribosyl)imidazole + CO2 <=> 5-amino-1-(5-phospho-D-ribosyl)imidazole-4-carboxylate + H+ in the cytosol. Phosphoribosylaminoimidazole carboxylase (EC 4.1.1.21), encoded by M8_S152_k141_5_112.

Nicotinate and nicotinamide metabolism
- L-Aspartate + NAD+ => 2 H+ + Iminoaspartate + NADH in the cytosol. L-aspartate oxidase (EC 1.4.1.21), encoded by M8_S152_k141_123_155.
- L-Aspartate + NADP+ => 2 H+ + Iminoaspartate + NADPH in the cytosol. L-aspartate oxidase (EC 1.4.1.21), encoded by M8_S152_k141_123_155.

Lysine degradation
- Acetoacetate + Butanoyl-CoA => Acetoacetyl-CoA + Butyrate (n-C4:0) in the cytosol. BUTCT2, encoded by M8_S152_k141_98_163 and M8_S152_k141_98_164.

ROS Detoxification
- 2 Hydrogen peroxide => 2 H2O + O2 in the cytosol. Catalase (EC 1.11.1.21, 1.11.1.6), encoded by M8_S152_k141_18_97.
- 2 H+ + 2 Superoxide anion => Hydrogen peroxide + O2 in the cytosol. Superoxide dismutase (EC 1.15.1.1), encoded by M8_S152_k141_18_30.

Cell Envelope Biosynthesis, Cellulose Metabolism
- H2O [cytosol] + 4 UDPglucose [cytosol] => Cellulose (n=4 repeating units) [periplasm] + 4 H+ [cytosol] + 4 UDP [cytosol]. Cellulose synthase  UDP forming, encoded by M8_S152_k141_98_28.

Other Amino Acid Metabolism
- Choline + NAD+ => Betaine aldehyde + H+ + NADH in the cytosol. Choline dehydrogenase (EC 1.1.1.1), encoded by M8_S152_k141_147_204.

Other function
- Choline + FAD => Betaine aldehyde + FADH2 in the cytosol. Choline dehydrogenase  FAD dependent (EC 1.1.99.1), encoded by M8_S152_k141_147_94.

Sulfite metabolism
- Hydrogen cyanide + Thiosulfate => H+ + Sulfite + Thiocyanate in the cytosol. Cyanide sulfurtransferase (EC 2.8.1.1), encoded by M8_S152_k141_141_38 or M8_S152_k141_5_13.
- Mercaptopyruvate + Sulfite => Pyruvate + Thiosulfate in the cytosol. 3-Mercaptopyruvate:Cyanide Sulfurtransferase, encoded by M8_S152_k141_141_38 or M8_S152_k141_5_13.

Aromatic Compounds Degradation, Phenylacetyl CoA Catabolom
- 2 Ferricytochrome c C42H52FeN8O6S2 [cytosol] + Reduced pyrroloquinoline-quinone [periplasm] => 2 Ferrocytochrome c C42H53FeN8O6S2 [cytosol] + Pyrroloquinoline-quinone [periplasm]. Cytochrome c reductase  pqq dependent, no gene assigned.
- H2O + Phenethylamine + Pyrroloquinoline-quinone => Ammonium + Phenylacetaldehyde + Reduced pyrroloquinoline-quinone in the periplasm. Phenethylamine pqq  oxidoreductase  deaminating, encoded by M8_S152_k141_28_32.

Folate biosynthesis
- 4-aminobenzoate-glutamate + H2O + H+ <=> 4-Aminobenzoate + D-Glutamate in the cytosol. DACL, encoded by M8_S152_k141_147_2 or M8_S152_k141_147_289.

Energy Metabolism
- FADH2 + Menaquinone 8 => FAD + Menaquinol 8 in the cytosol. Menaquinone:FAD oxidoreductase, encoded by M8_S152_k141_91_54 or (M8_S152_k141_38_64 and M8_S152_k141_91_54).

Methane metabolism
- Formate + NAD+ => CO2 + NADH in the cytosol. Formate dehydrogenase (EC 1.2.1.2), encoded by M8_S152_k141_112_113 or M8_S152_k141_112_114.

Iron uptake and metabolism
- Iron (Fe3+) + Pyoverdine P putida specific <=> Ferrypyoverdine P putida KT2440 specific in the extracellular space. Ferripyoverdine complex formation  P putida KT2440 specific, spontaneous (no gene).

Cholesterol metabolism
- Farnesyl diphosphate + Isopentenyl diphosphate => Geranylgeranyl diphosphate + Diphosphate in the cytosol. Farnesyltranstransferase (EC 2.5.1.29), encoded by M8_S152_k141_38_29.
- Acetoacetyl-CoA + Acetyl-CoA + H2O => CoA + H+ + Hydroxymethylglutaryl CoA in the cytosol. Hydroxymethylglutaryl CoA synthase (EC 2.3.3.10), no gene assigned.

Putative Transporters
- 4-Aminobutanoate [cytosol] + L-Glutamate [extracellular space] <=> 4-Aminobutanoate [extracellular space] + L-Glutamate [cytosol]. 4-aminobutyrate/glutamate antiport, encoded by M8_S152_k141_98_94.

Glyoxylate Metabolism
- ATP + (R)-Glycerate => 3-Phospho-D-glycerate + ADP + H+ in the cytosol. Glycerate kinase (EC 2.7.1.31), encoded by M8_S152_k141_147_122.

Glutathione metabolism
- Reduced glutathione + H2O => Cys Gly + L-Glutamate in the cytosol. Glutathione hydralase (periplasmic) (EC 3.4.19.13), encoded by M8_S152_k141_141_37.

Nitrite metabolism
- 2 H+ + Hydroxylamine + NADH <=> H2O + NAD+ + Ammonium in the cytosol. Hydroxylamine reductase (EC 1.7.1.10, 1.7.99.1), encoded by M8_S152_k141_159_129.
- Reduced ferredoxin + 2 H+ + Nitrate => Oxidized ferredoxin + H2O + Nitrite in the cytosol. NAR_syn_2, encoded by M8_S152_k141_159_117.

Tyrosine metabolism
- 2-Hydroxyhepta-2-4-dienedioate <=> 2-Oxohept-3-ene-1,7-dioate in the cytosol. 2-hydroxyhepta-2,4-diene-1,7-dioate isomerase, encoded by M8_S152_k141_27_34.
- 2-Oxohept-3-ene-1,7-dioate + H2O => 2,4-Dihydroxyhept-2-enedioate in the cytosol. 2-oxo-hept-3-ene-1,7-dioate hydratase (EC 4.2.1.-), no gene assigned.

Citrate cycle (TCA cycle)
- Isocitrate + NAD+ <=> 2-Oxoglutarate + CO2 + NADH in the cytosol. Isocitrate dehydrogenase (NAD) (EC 1.1.1.286, 1.1.1.41), encoded by M8_S152_k141_27_40.

Polyprenyl Metabolism
- Geranylgeranyl diphosphate + 7 Isopentenyl diphosphate + H+ => 7 Diphosphate + Undecaprenyl diphosphate in the cytosol. IPDPUDCT, no gene assigned.

Fatty acid elongation
- Acetyl-CoA + 20 H+ + 7 Malonyl CoA + 14 NADPH => 7 CO2 + 8 CoA + 6 H2O + Hexadecanoate (n-C16:0) + 14 NADP+ in the cytosol. B-ketoacyl synthetase (palmitate, n-C16:0) (EC 2.3.1.41, 2.3.1.85), encoded by M8_S152_k141_71_9.

Anaplerotic Reactions
- L-Malate + NAD+ => CO2 + NADH + Pyruvate in the cytosol. Malic enzyme (NAD) (EC 1.1.1.38, 1.1.1.39), encoded by M8_S152_k141_154_31.
- H2O + Diphosphate => H+ + 2 Phosphate in the cytosol. Inorganic diphosphatase (EC 3.6.1.1), encoded by M8_S152_k141_91_19.

Cysteine and methionine metabolism
- L-Methionine <=> D-Methionine in the cytosol. METRR, encoded by M8_S152_k141_128_351 or M8_S152_k141_147_330 or M8_S152_k141_36_23.

Nucleotide Metabolism
- DTTP + NAD+ <=> DTDP + NADP+ + H+ in the cytosol. NAD kinase dTTP, no gene assigned.

NAD Metabolism
- ATP + Deamino-NAD+ + L-Glutamine + H2O => AMP + L-Glutamate + H+ + NAD+ + Diphosphate in the cytosol. Nicotinate-mononucleotide adenylyltransferase (EC 6.3.5.1), encoded by M8_S152_k141_27_78.

Channel-type facilitator
- Nitrite [cytosol] <=> Nitrite [extracellular space]. Nitrite transport, extracellular, encoded by M8_S152_k141_112_15 or M8_S152_k141_159_65.
- Zinc [extracellular space] => Zinc [cytosol]. Cation Diffusion Facilitator (Cdf) Tcdb:2.A.4.2.3, encoded by M8_S152_k141_102_148 or M8_S152_k141_112_161 or M8_S152_k141_128_180 or M8_S152_k141_147_317 or M8_S152_k141_154_57 or M8_S152_k141_159_178 or M8_S152_k141_38_122.

Other
- H+ + Ammonia <=> Ammonium in the cytosol. Ammomnium proton dissociation, spontaneous (no gene).

Biomass and maintenance functions
- ATP + H2O => ADP + H+ + Phosphate in the cytosol. Nucleoside-triphosphatase (ATP) (EC 3.6.1.15, 3.6.1.3, 3.6.1.5, 3.6.1.8, 3.6.3.1, 3.6.3.10, 3.6.3.11, 3.6.3.12, 3.6.3.14, 3.6.3.15, 3.6.3.16, 3.6.3.17, 3.6.3.18, 3.6.3.19, 3.6.3.2, 3.6.3.20, 3.6.3.21, 3.6.3.22, 3.6.3.23, 3.6.3.24, 3.6.3.25, 3.6.3.26, 3.6.3.27, 3.6.3.28, 3.6.3.29, 3.6.3.3, 3.6.3.30, 3.6.3.31, 3.6.3.32, 3.6.3.33, 3.6.3.34, 3.6.3.35, 3.6.3.36, 3.6.3.37, 3.6.3.38, 3.6.3.39, 3.6.3.4, 3.6.3.40, 3.6.3.41, 3.6.3.42, 3.6.3.43, 3.6.3.44, 3.6.3.46, 3.6.3.47, 3.6.3.48, 3.6.3.49, 3.6.3.5, 3.6.3.50, 3.6.3.51, 3.6.3.52, 3.6.3.53, 3.6.3.54, 3.6.3.6, 3.6.3.7, 3.6.3.8, 3.6.3.9, 3.6.4.1, 3.6.4.10, 3.6.4.11, 3.6.4.12, 3.6.4.13, 3.6.4.2, 3.6.4.3, 3.6.4.4, 3.6.4.5, 3.6.4.6, 3.6.4.7, 3.6.4.8, 3.6.4.9), encoded by M8_S152_k141_112_75 or M8_S152_k141_123_58.
- ATP + H2O => ADP + H+ + Phosphate in the cytosol. ATP maintenance requirement (EC 3.6.1.15, 3.6.1.3, 3.6.1.5), no gene assigned.

Photorespiration/Glyoxylate Degredation
- H+ + Oxalate => CO2 + Formate in the cytosol. Oxalate decarboxylase (EC 4.1.1.2), encoded by M8_S152_k141_159_36.

Vitamin B6 metabolism
- 2-Oxoglutarate + Pyridoxamine 5'-phosphate => D-Glutamate + Pyridoxal 5'-phosphate in the cytosol. P52O, no gene assigned.
- Pyridoxamine + Pyruvate <=> L-Alanine + Pyridoxal in the cytosol. Pyridoxamine-pyruvic transaminase, no gene assigned.

TCA cycle
- ATP + Bicarbonate + Pyruvate => ADP + H+ + Oxaloacetate + Phosphate in the cytosol. Pyruvate carboxylase (EC 6.4.1.1), encoded by M8_S152_k141_102_39.
- Dihydrolipoamide + NAD+ => H+ + Lipoamide + NADH in the cytosol. Pyruvate dehydrogenase (dihydrolipoamide dehydrogenase) reversible (EC 1.8.1.4), encoded by M8_S152_k141_147_201.

Gluconeogenesis
- H+ + Lipoamide + Pyruvate => S-Acetyldihydrolipoamide + CO2 in the cytosol. Pyruvate dehydrogenase (lipoamide) (EC 1.2.4.1), no gene assigned.
- S-Acetyldihydrolipoamide + CoA <=> Acetyl-CoA + Dihydrolipoamide in the cytosol. Pyruvate dehydrogenase (dihydrolipoamide) reversible (EC 2.3.1.12, 2.3.1.168), no gene assigned.

CoA Biosynthesis
- D-4'-Phosphopantothenate + ATP + L-Cysteine => N-((R)-4-Phosphopantothenoyl)-L-cysteine + AMP + H+ + Diphosphate in the cytosol. 4'-Phosphopantothenate:L-cysteine ligase (EC 6.3.2.5), encoded by M8_S152_k141_98_70.

Translation
- Alpha-D-Ribose 5-phosphate + Uracil => H2O + Pseudouridine 5 phosphate in the cytosol. Pseudouridylate synthase, no gene assigned.

Thiamine metabolism
- L-Cysteine + 1-deoxy-D-xylulose + Oxidized ferredoxin + L-Tyrosine => 4-Hydroxy-benzyl alcohol + 4-Methyl-5-(2-hydroxyethyl)-thiazole + CO2 + Reduced ferredoxin + H2O + 2 H+ + Ammonium + Pyruvate in the cytosol. Thiazole synthesis from xylulose, no gene assigned.
- ATP + Thiamin => AMP + H+ + Thiamine diphosphate in the cytosol. Thiamine diphosphokinase (EC 2.7.6.2), encoded by M8_S152_k141_38_19 or M8_S152_k141_98_57.

Aminosugar metabolism
- H2O + UDP-N-acetyl-D-glucosamine <=> N-Acetyl-D-mannosamine + H+ + UDP in the cytosol. UDP-N-acetyl-D-glucosamine 2-epimerase (Hydrolysis) (EC 3.2.1.183, 5.1.3.14, 5.1.3.7), encoded by M8_S152_k141_154_2.

Amino sugar and nucleotide sugar metabolism
- H+ + NADH + UDP-N-acetyl-3-O-(1-carboxyvinyl)-D-glucosamine => NAD+ + UDP-N-acetylmuramate in the cytosol. UAGHD, encoded by M8_S152_k141_112_16.

Aromatic Compound degradation
- 4-Hydroxybenzaldehyde + H2O + NAD+ <=> 4-Hydroxybenzoate + 2 H+ + NADH in the cytosol. 4-hydroxybenzaldehyde dehydrogenase (EC 1.2.1.28, 1.2.1.64), no gene assigned.